Glycosphingolipid biosynthesis-globo series in Homo sapiens
Subsystem of Generic genome-scale metabolic model of Homo sapiens (QuantitativeBiology/ai-hackathon-humangem), a genome-scale metabolic model of Homo sapiens. It holds 11 reactions and 14 genes.

- globotriaosylceramide + UDP-N-acetyl-D-galactosamine → globoside + H+ + UDP in the lysosome. globotriaosylceramide 3-beta-N-acetylgalactosaminyltransferase (globotriaosylceramide) (EC 2.4.1.79), no gene assigned.
- LacCer pool + UDP-galactose → globotriaosylceramide + H+ + UDP in the cytosol. alpha 1,4-galactosyltransferase (P blood group) (LacCer pool) (EC 2.4.1.228), encoded by A4GALT.
- globotriaosylceramide + H2O → galactose + LacCer pool in the cytosol. galactosidase alpha (globotriaosylceramide) (EC 3.2.1.22), encoded by GLA.
- globotriaosylceramide + UDP-N-acetyl-D-galactosamine → globoside + H+ + UDP in the cytosol. globotriaosylceramide 3-beta-N-acetylgalactosaminyltransferase (globotriaosylceramide) (EC 2.4.1.79), no gene assigned.
- globoside + H2O → globotriaosylceramide + N-acetylgalactosamine in the cytosol. beta-N-acetylhexosaminidase (globoside) (EC 3.2.1.52), encoded by HEXB or HEXD or HEXA.
- globoside + UDP-galactose → galactosylgloboside + H+ + UDP in the cytosol. beta-1,3-galactosyltransferase (globoside) (EC 2.4.1.-), encoded by B3GALT5.
- CMP-N-acetylneuraminate + galactosylgloboside → CMP + monosialylgalactosylgloboside in the cytosol. beta-galactoside alpha-2,3-sialyltransferase (CMP-N-acetylneuraminate) (EC 2.4.3.4), encoded by ST3GAL1 or ST3GAL4 or ST3GAL2.
- monosialylgalactosylgloboside + UDP-N-acetyl-D-galactosamine → H+ + UDP + V3(NeuAc)2-Gb5Cer in the cytosol. ST8 alpha-N-acetyl-neuraminide alpha-2,8-sialyltransferase (G00098) (EC 2.4.3.8), encoded by ST8SIA1.
- galactosylgloboside + GDP-L-fucose → GDP + globo-H + H+ in the cytosol. type 1 galactoside alpha-(1,2)-fucosyltransferase (galactosylgloboside) (EC 2.4.1.69), encoded by FUT1 or FUT2.
- globoside + UDP-N-acetyl-D-galactosamine → H+ + IV3GalNAca-Gb4Cer + UDP in the cytosol. globoside alpha-N-acetylgalactosaminyltransferase (globoside) (EC 2.4.1.88), encoded by GBGT1.
- H2O + IV3GalNAca-Gb4Cer → globoside + N-acetylgalactosamine in the cytosol. alpha-N-acetylgalactosaminidase (IV3GalNAca-Gb4Cer) (EC 3.2.1.49), encoded by NAGA.